Folate metabolism in Lachnoclostridium nov ERR2230092
Subsystem of AGORA2 Lachnoclostridium nov ERR2230092, a genome-scale metabolic model of Lachnoclostridium nov ERR2230092, version 2.01. It holds 21 reactions and 16 genes.
Reactions are grouped by the subsystem they have in other AGORA2 strains.

1. 4-amino-4-deoxychorismate synthase (ADCS), EC 2.6.1.85
   chorismate + L-glutamine → 4-amino-4-deoxychorismate + L-glutamate  (cytoplasm)
   Genes: ERR2230092.contigs.RAST.CDS.2811 or ERR2230092.contigs.RAST.CDS.1732

2. 4-aminobenzoate synthase (ADCL), EC 4.1.3.38
   4-amino-4-deoxychorismate → 4-Aminobenzoate + H+ + Pyruvate  (cytoplasm)
   Genes: ERR2230092.contigs.RAST.CDS.1731

3. dihydropteroate synthase (DHPS), EC 2.5.1.15
   2-Amino-4-hydroxy-6-hydroxymethyl-7,8-dihydropteridine + 4-Aminobenzoate → Dihydropteroate + H2O  (cytoplasm)
   Genes: ERR2230092.contigs.RAST.CDS.196

4. dihydrofolate synthase (DHFS), EC 6.3.2.12
   ATP + Dihydropteroate + L-glutamate → ADP + 7,8-Dihydrofolate + H+ + phosphate  (cytoplasm)
   Genes: (ERR2230092.contigs.RAST.CDS.1266 or ERR2230092.contigs.RAST.CDS.193) and (ERR2230092.contigs.RAST.CDS.193 or ERR2230092.contigs.RAST.CDS.1266)

5. dihydrofolate reductase (DHFOR2), EC 1.5.1.3
   7,8-Dihydrofolate + NADP+ ⇌ Folate + NADPH  (cytoplasm)
   Genes: ERR2230092.contigs.RAST.CDS.1689

6. Dihydrofolate Reductase (DHFR), EC 1.5.1.3
   7,8-Dihydrofolate + H+ + NADPH ⇌ NADP+ + 5,6,7,8-Tetrahydrofolate  (cytoplasm)
   Genes: ERR2230092.contigs.RAST.CDS.1689

7. TetrahydrofolateL-glutamate gamma-ligase (ADP-forming) (FPGS_tm), EC 6.3.2.17
   ATP + L-glutamate + 5,6,7,8-Tetrahydrofolate → ADP + H+ + phosphate + Tetrahydrofolyl-[Glu](2)  (cytoplasm)
   Genes: (ERR2230092.contigs.RAST.CDS.193 or ERR2230092.contigs.RAST.CDS.1266) and (ERR2230092.contigs.RAST.CDS.193 or ERR2230092.contigs.RAST.CDS.1266)

8. Formate-Tetrahydrofolate Ligase (FTHFL), EC 6.3.2.17
   ATP + Formate + 5,6,7,8-Tetrahydrofolate → 10-Formyltetrahydrofolate + ADP + phosphate  (cytoplasm)
   Genes: ERR2230092.contigs.RAST.CDS.3829 or ERR2230092.contigs.RAST.CDS.3595

9. Folylpolyglutamate Synthetase (10Fthf) (FPGS7), EC 6.3.2.17
   10-Formyltetrahydrofolate + ATP + 4 L-glutamate → 10-formyltetrahydrofolate-[Glu](5) + ADP + 3 H2O + H+ + phosphate  (cytoplasm)
   Genes: (ERR2230092.contigs.RAST.CDS.193 or ERR2230092.contigs.RAST.CDS.1266) and (ERR2230092.contigs.RAST.CDS.1266 or ERR2230092.contigs.RAST.CDS.193)

10. Methenyltetrahydrofolate Cyclohydrolase (MTHFC), EC 3.5.4.9
   H2O + 5,10-Methenyltetrahydrofolate ⇌ 10-Formyltetrahydrofolate + H+  (cytoplasm)
   Genes: ERR2230092.contigs.RAST.CDS.3829 or ERR2230092.contigs.RAST.CDS.3595 or (ERR2230092.contigs.RAST.CDS.3831 and ERR2230092.contigs.RAST.CDS.3831)

11. dihydropteroate synthase (FOLD3), EC 2.5.1.15
   2-Amino-4-hydroxy-6-hydroxymethyl-7,8-dihydropteridine diphosphate + 4-Aminobenzoate → Dihydropteroate + Diphosphate  (cytoplasm)
   Genes: ERR2230092.contigs.RAST.CDS.196

12. alkaline phosphatase (Dihydroneopterin) (AKP1), EC 3.1.3.1
   7,8-dihydroneopterin 3-triphosphate(4-) + 3 H2O → Dihydroneopterin + 2 H+ + 3 phosphate  (cytoplasm)
   Genes: ERR2230092.contigs.RAST.CDS.195

13. Meso-diaminopimelate D-dehydrogenase (DAPMDH), EC 1.4.1.16
   meso-2,6-Diaminoheptanedioate + H2O + NADP+ ⇌ H+ + L-2-Amino-6-oxopimelate + NADPH + Ammonium  (cytoplasm)
   Genes: ERR2230092.contigs.RAST.CDS.1063

14. Formiminotetrahydrofolate Cyclodeaminase (Ec 4.3.1.4) (FORTHFC), EC 3.2.1.18
   5-Formiminotetrahydrofolate + 2 H+ ⇌ 5,10-Methenyltetrahydrofolate + Ammonium  (cytoplasm)
   Genes: ERR2230092.contigs.RAST.CDS.3830

15. Methylenetetrahydrofolate Dehydrogenase (NADP) (MTHFD), EC 1.5.1.5
   5,10-Methylenetetrahydrofolate + NADP+ ⇌ 5,10-Methenyltetrahydrofolate + NADPH  (cytoplasm)
   Genes: ERR2230092.contigs.RAST.CDS.3831 and ERR2230092.contigs.RAST.CDS.3831

16. 2-amino-4-hydroxy-6-hydroxymethyldihydropteridine diphosphokinase (HPPK), EC 2.7.6.3
   2-Amino-4-hydroxy-6-hydroxymethyl-7,8-dihydropteridine + ATP → 2-Amino-4-hydroxy-6-hydroxymethyl-7,8-dihydropteridine diphosphate + AMP + H+  (cytoplasm)
   Genes: ERR2230092.contigs.RAST.CDS.1022

17. methylenetetrahydrofolate reductase NADPH2 (METFR), EC 1.5.1.20
   5-Methyltetrahydrofolate + NADP+ ⇌ 2 H+ + 5,10-Methylenetetrahydrofolate + NADPH  (cytoplasm)
   Genes: ERR2230092.contigs.RAST.CDS.3817

18. GTP 7, 8-8, 9-Dihydrolase (r0120), EC 3.5.4.16
   GTP + H2O → Formamidopyrimidine nucleoside triphosphate  (cytoplasm)
   Genes: ERR2230092.contigs.RAST.CDS.194

19. Formamidopyrimidine Nucleoside Triphosphate 7, 8-8, 9-Dihydrolase (r0775), EC 3.5.4.16
   Formamidopyrimidine nucleoside triphosphate + H2O → 2,5-Diaminopyrimidine nucleoside triphosphate + Formate + H+  (cytoplasm)
   Genes: ERR2230092.contigs.RAST.CDS.194

20. GTP 7, 8-8, 9-Dihydrolase (r0777), EC 3.5.4.16
   2,5-Diaminopyrimidine nucleoside triphosphate → 2,5-Diamino-6-(5-triphosphoryl-3,4-trihydroxy-2-oxopentyl)- amino-4-oxopyrimidine  (cytoplasm)
   Genes: ERR2230092.contigs.RAST.CDS.194

21. 2-Amino-4-Hydroxy-6- (Erythro-1, 2, 3-Trihydroxypropyl) Dihydropteridine Triphosphate 7, 8-8, 9-Dihydrolase (r0708), EC 3.5.4.16
   7,8-dihydroneopterin 3-triphosphate(4-) + H2O → 2,5-Diamino-6-(5-triphosphoryl-3,4-trihydroxy-2-oxopentyl)- amino-4-oxopyrimidine  (cytoplasm)
   Genes: ERR2230092.contigs.RAST.CDS.194

Genes: ERR2230092.contigs.RAST.CDS.1731, ERR2230092.contigs.RAST.CDS.2811, ERR2230092.contigs.RAST.CDS.1732, ERR2230092.contigs.RAST.CDS.195, ERR2230092.contigs.RAST.CDS.1063, ERR2230092.contigs.RAST.CDS.1689, ERR2230092.contigs.RAST.CDS.1266, ERR2230092.contigs.RAST.CDS.193, ERR2230092.contigs.RAST.CDS.196, ERR2230092.contigs.RAST.CDS.3830, ERR2230092.contigs.RAST.CDS.3829, ERR2230092.contigs.RAST.CDS.3595, ERR2230092.contigs.RAST.CDS.1022, ERR2230092.contigs.RAST.CDS.3817, ERR2230092.contigs.RAST.CDS.3831, ERR2230092.contigs.RAST.CDS.194